One subsystem of 1238993.3 (emmamglass/Bacterial_Pathogens_GENRE_Database), a genome-scale metabolic model of Mycoplasmoides pneumoniae M129-B7: 3 reactions and 1 gene.
The model file names no subsystems; reactions are grouped by the subsystem or pathway that their identifiers have in BiGG, VMH, KEGG or MetaCyc, so a group may be only a fragment of its pathway.

reaction | equation | compartment | EC | gene rule | PMID
GLUN | H2O + L-Glutamine => NH3 + L-Glutamate | cytosol | 3.5.1.2, 3.5.1.38, 6.3.5.4 | haxi:HAALTHF_04080n | -
L-Aspartate:ammonia ligase (AMP-forming) | ATP + NH3 + L-Aspartate => PPi + AMP + 2 H+ + L-Asparagine | cytosol | 6.3.1.1, 6.3.5.4 | - | -
L-aspartate:L-glutamine amido-ligase (AMP-forming) | H2O + ATP + L-Aspartate + L-Glutamine => PPi + AMP + L-Glutamate + 2 H+ + L-Asparagine | cytosol | 6.3.5.4 | - | -

Subsystem: Alanine, aspartate and glutamate metabolism